Gut microbiome atlas model msp_0610: Thiamine metabolism
Organism: Fusobacterium nucleatum subsp. animalis (metagenomic species pangenome msp_0610)
9 reactions.
The model file names no subsystems; reactions are grouped by the subsystem or pathway that their identifiers have in BiGG, VMH, KEGG or MetaCyc, so a group may be only a fragment of its pathway.

- ATP + Toxopyrimidine -> ADP + 4-Amino-5-phosphomethyl-2-methylpyrimidine in the cytosol. ATP:4-amino-5-hydroxymethyl-2-methylpyrimidine 5-phosphotransferase (EC 2.7.1.49), no gene assigned.
- ATP + 4-Amino-5-phosphomethyl-2-methylpyrimidine <-> ADP + 4-Amino-2-methyl-5-diphosphomethylpyrimidine in the cytosol. ATP:4-amino-2-methyl-5-phosphomethylpyrimidine phosphotransferase (EC 2.7.4.7), no gene assigned.
- H+ + 4-Methyl-5--2-phosphoethyl-thiazole + 4-Amino-2-methyl-5-diphosphomethylpyrimidine <-> PPi + Thiamine phosphate in the cytosol. 2-Methyl-4-amino-5-hydroxymethylpyrimidine-diphosphate:4-methyl-5- (EC 2.5.1.3), no gene assigned.
- H2O + Thiamine phosphate -> Phosphate + H+ + Thiamin in the cytosol. thiamin phosphatase, extracellular (EC 3.1.3.-, 3.1.3.2), no gene assigned.
- ATP + Thiamin -> AMP + TPP in the cytosol. ATP:thiamin pyrophosphotransferase (EC 2.7.6.2), no gene assigned.
- H2O + TPP -> Phosphate + H+ + Thiamine phosphate in the cytosol. Thiamin diphosphate phosphohydrolase (EC 3.6.1.15), no gene assigned.
- ATP + TPP <-> ADP + Thiamin triphosphate in the cytosol. ATP:thiamin pyrophosphotransferase (EC 2.7.4.15, 2.7.6.2), no gene assigned.
- Pyruvate + H+ + Glyceraldehyde3-phosphate -> CO2 + 1-deoxy-D-xylulose5-phosphate in the cytosol. 1-Deoxy-D-xylulose-5-phosphate pyruvate-lyase (carboxylating) (EC 2.2.1.7), no gene assigned.
- L-Cysteine + C15811 <-> L-Alanine + C15812 in the cytosol. L-cysteine:[ThiI] sulfurtransferase (EC 2.8.1.7), no gene assigned.